# Cardiolipin Biosynthesis CL(i-13:0/a-25:0/i-19:0/i-20:0) (SMP0056808, PW057729)

Organism: Homo sapiens
Category: Disease

## Description
Cardiolipin (CL) is an important component of the inner mitochondrial membrane where it constitutes about 20% of the total lipid composition. It is essential for the optimal function of numerous enzymes that are involved in mitochondrial energy metabolism. (Wikipedia) Cardiolipin biosynthesis occurs mainly in the mitochondria, but there also exists an alternative synthesis route for CDP-diacylglycerol that takes place in the endoplasmic reticulum. This second route may supplement this pathway. All membrane-localized enzymes are coloured dark green in the image. First, dihydroxyacetone phosphate (or glycerone phosphate) from glycolysis is used by the cytosolic enzyme glycerol-3-phosphate dehydrogenase [NAD(+)] to synthesize sn-glycerol 3-phosphate. Second, the mitochondrial outer membrane enzyme glycerol-3-phosphate acyltransferase esterifies an acyl-group to the sn-1 position of sn-glycerol 3-phosphate to form 1-acyl-sn-glycerol 3-phosphate (lysophosphatidic acid or LPA). Third, the enzyme 1-acyl-sn-glycerol-3-phosphate acyltransferase converts LPA into phosphatidic acid (PA or 1,2-diacyl-sn-glycerol 3-phosphate) by esterifying an acyl-group to the sn-2 position of the glycerol backbone. PA is then transferred to the inner mitochondrial membrane to continue cardiolipin synthesis. Fourth, magnesium-dependent phosphatidate cytidylyltransferase catalyzes the conversion of PA into CDP-diacylglycerol. Fifth, CDP-diacylglycerol--glycerol-3-phosphate 3-phosphatidyltransferase synthesizes phosphatidylglycerophosphate (PGP). Sixth, phosphatidylglycerophosphatase and protein-tyrosine phosphatase dephosphorylates PGP to form phosphatidylglycerol (PG). Last, cardiolipin synthase catalyzes the synthesis of cardiolipin by transferring a phosphatidyl group from a second CDP-diacylglycerol to PG. It requires a divalent metal cation cofactor. Newly synthesized cardiolipins undergo remodeling, a process carried out by the enzyme tafazzin. A mutated tafazzin gene disrupts this post-synthetic remodeling and causes Barth syndrome (BTHS), an X-linked human disease (PMID: 16973164). BTHS patients seem to lack acyl specificity and consequently, many potential cardiolipin species can exist (PMID: 16226238).

## Reactions
1. NADH + Dihydroxyacetone phosphate + Hydrogen Ion => NAD + Glycerol 3-phosphate; enzyme: Glycerol-3-phosphate dehydrogenase [NAD(+)], cytoplasmic (GPD1)
2. Isotridecanoyl-CoA + Glycerol 3-phosphate => Coenzyme A + LPA(i-13:0/0:0); enzyme: Glycerol-3-phosphate acyltransferase 1, mitochondrial (GPAM)
3. LPA(i-13:0/0:0) + Anteisopentacosanoyl-CoA => Coenzyme A + PA(i-13:0/a-25:0); enzyme: 1-acyl-sn-glycerol-3-phosphate acyltransferase epsilon (AGPAT5)
4. Cytidine triphosphate + PA(i-13:0/a-25:0) => CDP-DG(i-13:0/a-25:0) + Pyrophosphate; enzyme: Phosphatidate cytidylyltransferase 2 (CDS2); EC 2.7.7.41
5. CDP-DG(i-13:0/a-25:0) + Glycerol 3-phosphate => Cytidine monophosphate + PGP(i-13:0/a-25:0); enzyme: CDP-diacylglycerol--glycerol-3-phosphate 3-phosphatidyltransferase, mitochondrial (PGS1); EC 2.7.8.5
6. Water + PGP(i-13:0/a-25:0) => PG(i-13:0/a-25:0) + Phosphate; enzyme: Phosphatidylglycerophosphatase and protein-tyrosine phosphatase 1 (PTPMT1)
7. CDP-DG(i-19:0/i-20:0) + PG(i-13:0/a-25:0) => Cytidine monophosphate + CL(i-13:0/a-25:0/i-19:0/i-20:0); enzyme: Cardiolipin synthase (CRLS1)

## Linked pathways
Glycolysis via Dihydroxyacetone phosphate

## Proteins
Phosphatidate cytidylyltransferase 2 (CDS2, O95674); Cardiolipin synthase (CRLS1, Q9UJA2); CDP-diacylglycerol--glycerol-3-phosphate 3-phosphatidyltransferase, mitochondrial (PGS1, Q32NB8); Glycerol-3-phosphate acyltransferase 1, mitochondrial (GPAM, Q9HCL2); Glycerol-3-phosphate dehydrogenase [NAD(+)], cytoplasmic (GPD1, P21695); Phosphatidylglycerophosphatase and protein-tyrosine phosphatase 1 (PTPMT1, Q8WUK0); 1-acyl-sn-glycerol-3-phosphate acyltransferase epsilon (AGPAT5, Q9NUQ2)

## Metabolites
Anteisopentacosanoyl-CoA; CDP-DG(i-13:0/a-25:0); CDP-DG(i-19:0/i-20:0); CL(i-13:0/a-25:0/i-19:0/i-20:0); Coenzyme A; Cytidine monophosphate; Cytidine triphosphate; Dihydroxyacetone phosphate; Glycerol 3-phosphate; Hydrogen Ion; Isotridecanoyl-CoA; LPA(i-13:0/0:0); NAD; NADH; PA(i-13:0/a-25:0); PG(i-13:0/a-25:0); PGP(i-13:0/a-25:0); Phosphate; Pyrophosphate; Water

## References
PMID 16678169, PMID 21173190, PMID 22409430, PMID 18238778, PMID 16460752, PMID 24549054, PMID 7772607, PMID 14702039, PMID 17974005